One subsystem of 1382920.3 (emmamglass/PATHGENN), a genome-scale metabolic model of Helicobacter pylori oki102: 14 reactions and 14 genes.
The model file names no subsystems; reactions are grouped by the subsystem or pathway that their identifiers have in BiGG, VMH, KEGG or MetaCyc, so a group may be only a fragment of its pathway.
Identifiers like hpyb:HPOKI102_03435 are KEGG genes, often of other species, which seem to stand in for this genome's matching genes.

- L-Asparagine + H2O -> L-Aspartate + NH3 in the cytosol. ASNN (EC 3.5.1.1, 3.5.1.38), encoded by hpyb:HPOKI102_03435.
- L-Aspartate <-> NH3 + Fumarate in the cytosol. L-Aspartate ammonia-lyase (EC 3.5.1.38, 4.3.1.1), encoded by hpo:HMPREF4655_20951.
- 2-Oxoglutarate + L-Aspartate <-> L-Glutamate + Oxaloacetate in the cytosol. 2-oxoglutarate-glutamate aminotransferase (EC 2.6.1.1), encoded by hpyb:HPOKI102_03655.
- H2O + NADP + L-Glutamate <-> NADPH + NH3 + 2-Oxoglutarate + H+ in the cytosol. Glutamate Dehydrogenase 2 (EC 1.4.1.3, 1.4.1.4), encoded by hpyb:HPOKI102_05635 or fpe:Ferpe_2010.
- NADP + 2 L-Glutamate <-> NADPH + 2-Oxoglutarate + L-Glutamine + H+ in the cytosol. GOGAT (EC 1.4.1.13), encoded by fpe:Ferpe_2010.
- 2-Oxoglutaramate + H2O <-> NH3 + 2-Oxoglutarate in the cytosol. 2-Oxoglutaramate amidohydrolase (EC 3.5.1.-, 3.5.1.111, 3.5.1.3), encoded by hpyb:HPOKI102_01850.
- H2O + L-Glutamine -> NH3 + L-Glutamate in the cytosol. GLUN (EC 3.5.1.2, 3.5.1.38, 6.3.5.4), encoded by hpyb:HPOKI102_04805 or hpyb:HPOKI102_06560 or haxi:HAALTHF_04080n.
- ATP + NH3 + L-Glutamate -> ADP + Phosphate + L-Glutamine + H+ in the cytosol. Glutamate-Ammonia Ligase (EC 6.3.1.2), encoded by hpyb:HPOKI102_04465.
- L-Glutamine + D-fructose-6-phosphate <-> L-Glutamate + D-Glucosamine phosphate in the cytosol. Glucosamine--Fructose-6-Phosphate Aminotransferase (Isomerizing) (EC 2.6.1.16), encoded by hpyo:HPOK113_1446.
- 2 H2O + NADP + 1-Pyrroline-5-carboxylate <-> NADPH + L-Glutamate + H+ in the cytosol. (S)-1-Pyrroline-5-Carboxylate:Nadp+ Oxidoreductase (EC 1.5.1.12), encoded by hpyb:HPOKI102_00540.
- 2 H2O + NAD + 1-Pyrroline-5-carboxylate <-> NADH + L-Glutamate + H+ in the cytosol. 1-Pyrroline-5-Carboxylate Dehydrogenase (EC 1.5.1.12), encoded by hpyb:HPOKI102_00540.
- 2-Oxosuccinamate + H2O <-> NH3 + Oxaloacetate in the cytosol. 2-Oxosuccinamate amidohydrolase (EC 3.5.1.-, 3.5.1.3), encoded by hpyb:HPOKI102_01850.
- H2O + NAD + L-Alanine <-> NADH + NH3 + Pyruvate + H+ in the cytosol. L-Alanine:NAD+ oxidoreductase (deaminating) (EC 1.4.1.1), encoded by hpyb:HPOKI102_07800.
- L-Alanine + Glyoxalate <-> Pyruvate + Glycine in the cytosol. Alanine--Glyoxylate Aminotransferase (EC 2.6.1.44), encoded by pur:AOC03_11545.

Subsystem: Alanine, aspartate and glutamate metabolism